Path2Models BMID000000141442: Reactions with no subsystem (part 1 of 9)
Organism: Mycobacterium vanbaalenii (strain DSM 7251 / PYR-1)
1031 reactions and 898 genes.

1. citrate hydroxymutase (MNXR30608_i), EC 4.2.1.3
   isocitrate(3-) ⇌ citrate  (intracellular)
   Genes: Mvan_2745

2. citrate oxaloacetate-lyase (forming acetate from the pro-S carboxymethyl group of citrate) (MNXR1171_i), EC 4.1.3.6
   citrate ⇌ acetate + oxaloacetate  (intracellular)
   Genes: Mvan_2378 or Mvan_2654 or Mvan_4087 or Mvan_4487 or Mvan_5022 or Mvan_5025 or MetaCyc_GIWR_4527_MONOMER

3. O3-acetyl-L-serine:thiosulfate 2-amino-2-carboxyethyltransferase (reducing, L-cysteine-forming) (MNXR15807_i), EC 2.5.1.47, 2.5.1.49, 4.2.99.8
   H(+) + thioredoxin + trioxidosulfanidosulfate(1-) + O-acetyl-L-serine zwitterion ⇌ thioredoxin disulfide + acetate + L-cysteine zwitterion + HSO(3)(-)  (intracellular)
   Genes: Mvan_4291 or Mvan_5444 or Mvan_5856 or Mvan_1554

4. MNXR20224_i, EC 6.2.1.22
   acetate + ATP + a [citrate-lyase] (thiol form) ⇌ diphosphate(3-) + AMP + a [citrate-lyase] (acetyl form)  (intracellular)

5. MNXR19391_i, EC 2.3.1.49
   S-acetylphosphopantotheine(2-) + a [citrate-lyase] (thiol form) ⇌ D-pantetheine 4'-phosphate + a [citrate-lyase] (acetyl form)  (intracellular)

6. MNXR20227_i, EC 3.1.2.16
   6 H2O + a [citrate-lyase] (acetyl form) ⇌ 6 acetate + a [citrate-lyase] (thiol form)  (intracellular)

7. MNXR20229_i, EC 2.8.3.10
   citrate + a [citrate-lyase] (acetyl form) ⇌ a [citrate-lyase] (citryl form) + acetate  (intracellular)
   Genes: MetaCyc_GIWR_4527_MONOMER

8. MNXR20228_i, EC 4.1.3.34
   oxaloacetate + a [citrate-lyase] (acetyl form) ⇌ a [citrate-lyase] (citryl form)  (intracellular)
   Genes: MetaCyc_GIWR_4527_MONOMER

9. MNXR62394_i, EC 1.2.5.1
   H2O + pyruvate + L-glutamine residue ⇌ CO(2) + an ubiquinol + acetate  (intracellular)
   Genes: MetaCyc_GIWR_3780_MONOMER

10. MNXR62587_i, EC 1.10.3.10, 1.10.3.11
   5 H(+) + 2 H2O + 2 L-glutamine residue ⇌ 5 H(+) + 2 an ubiquinol + dioxygen  (intracellular)
   Genes: MetaCyc_GIWR_2847_MONOMER or MetaCyc_GIWR_2848_MONOMER

11. MNXR63906_i, EC 1.10.3.-
   4 H(+) + 2 H2O + 2 L-glutamine residue ⇌ 4 H(+) + 2 an ubiquinol + dioxygen  (intracellular)
   Genes: MetaCyc_GIWR_2847_MONOMER or MetaCyc_GIWR_2848_MONOMER

12. MNXR62271_i, EC 1.1.5.5
   ethanol + L-glutamine residue ⇌ an ubiquinol + acetaldehyde  (intracellular)
   Genes: MetaCyc_GIWR_15_MONOMER or MetaCyc_GIWR_110_MONOMER or MetaCyc_GIWR_446_MONOMER or MetaCyc_GIWR_494_MONOMER or MetaCyc_GIWR_531_MONOMER or MetaCyc_GIWR_674_MONOMER or MetaCyc_GIWR_793_MONOMER or MetaCyc_GIWR_1389_MONOMER or MetaCyc_GIWR_1694_MONOMER or MetaCyc_GIWR_1851_MONOMER or MetaCyc_GIWR_1874_MONOMER or MetaCyc_GIWR_1913_MONOMER or MetaCyc_GIWR_2092_MONOMER or MetaCyc_GIWR_2254_MONOMER or MetaCyc_GIWR_2263_MONOMER or MetaCyc_GIWR_2742_MONOMER or MetaCyc_GIWR_2898_MONOMER or MetaCyc_GIWR_2926_MONOMER or MetaCyc_GIWR_3092_MONOMER or MetaCyc_GIWR_3795_MONOMER or MetaCyc_GIWR_4237_MONOMER or MetaCyc_GIWR_4358_MONOMER or MetaCyc_GIWR_4790_MONOMER or MetaCyc_GIWR_4944_MONOMER or MetaCyc_GIWR_5212_MONOMER or MetaCyc_GIWR_5319_MONOMER or MetaCyc_GIWR_5501_MONOMER or MetaCyc_GIWR_5643_MONOMER or MetaCyc_GIWR_5672_MONOMER or MetaCyc_GIWR_5815_MONOMER or MetaCyc_GIWR_5819_MONOMER

13. MNXR63900_i, EC 1.1.5.3
   L-glutamine residue + sn-glycerol 3-phosphate(2-) ⇌ an ubiquinol + glycerone phosphate  (intracellular)

14. MNXR63948_i, EC 1.3.5.2, 1.3.99.11
   (S)-dihydroorotate + L-glutamine residue ⇌ an ubiquinol + orotate  (intracellular)
   Genes: MetaCyc_GIWR_3512_MONOMER

15. MNXR62045_i, EC 1.6.5.3
   5 H(+) + NADH(2-) + L-glutamine residue ⇌ 4 H(+) + an ubiquinol + NAD(+)  (intracellular)
   Genes: MetaCyc_GIWR_1895_MONOMER or MetaCyc_GIWR_2379_MONOMER or MetaCyc_GIWR_2430_MONOMER or MetaCyc_GIWR_1882_MONOMER or MetaCyc_GIWR_1883_MONOMER or MetaCyc_GIWR_1885_MONOMER or MetaCyc_GIWR_1886_MONOMER or MetaCyc_GIWR_1887_MONOMER or MetaCyc_GIWR_1888_MONOMER or MetaCyc_GIWR_1889_MONOMER or MetaCyc_GIWR_1891_MONOMER or MetaCyc_GIWR_1892_MONOMER or MetaCyc_GIWR_1893_MONOMER or MetaCyc_GIWR_1894_MONOMER

16. MNXR64189_i, EC 1.3.5.1
   succinate(2-) + L-glutamine residue ⇌ an ubiquinol + fumarate(2-)  (intracellular)
   Genes: MetaCyc_GIWR_290_MONOMER or MetaCyc_GIWR_1597_MONOMER or MetaCyc_GIWR_1598_MONOMER or MetaCyc_GIWR_287_MONOMER or MetaCyc_GIWR_1596_MONOMER

17. MNXR63912_i, EC 1.6.5.3, 1.6.5.9
   H(+) + NADH(2-) + L-glutamine residue ⇌ an ubiquinol + NAD(+)  (intracellular)
   Genes: MetaCyc_GIWR_1895_MONOMER

18. MNXR63940_i, EC 1.7.99.4
   nitrite + H2O + L-glutamine residue ⇌ an ubiquinol + nitrate  (intracellular)
   Genes: MetaCyc_GIWR_4583_MONOMER or MetaCyc_GIWR_4585_MONOMER

19. MNXR63984_i
   H(+) + an ubiquinol + (S)-1-pyrroline-5-carboxylate ⇌ L-proline + L-glutamine residue  (intracellular)
   Genes: MetaCyc_GIWR_4565_MONOMER

20. MNXR61449_i, EC 1.10.2.2
   2 a reduced c-type cytochrome + L-glutamine residue ⇌ an ubiquinol + 2 ferricytochrome c  (intracellular)

21. MNXR61914_i, EC 1.9.3.1
   2 H2O + 4 ferricytochrome c ⇌ 4 a reduced c-type cytochrome + dioxygen  (intracellular)
   Genes: MetaCyc_GIWR_824_MONOMER or MetaCyc_GIWR_3583_MONOMER or MetaCyc_GIWR_3739_MONOMER or MetaCyc_GIWR_4975_MONOMER or MetaCyc_GIWR_2094_MONOMER or MetaCyc_GIWR_3731_MONOMER or MetaCyc_GIWR_5664_MONOMER

22. MNXR61999_i, EC 1.1.2.3
   (S)-lactate + 2 ferricytochrome c ⇌ 2 a reduced c-type cytochrome + pyruvate  (intracellular)
   Genes: MetaCyc_GIWR_442_MONOMER

23. MNXR61471_i, EC 1.7.2.2
   7 H(+) + nitrite + 6 a reduced c-type cytochrome ⇌ NH4(+) + 2 H2O + 6 ferricytochrome c  (intracellular)

24. MNXR55115_i, EC 3.5.1.6
   H(+) + H(+) + 3-ureido-isobutyrate + H2O ⇌ CO(2) + NH4(+) + (R)-3-aminoisobutyric acid zwitterion  (intracellular)

25. pyruvate:NAD+ 2-oxidoreductase (CoA-acetylating) (MNXR4132_i), EC 1.2.1.-, 1.2.1.51, 1.2.4.1, 1.8.1.4, 2.3.1.12
   CoA + pyruvate + NAD(+) ⇌ NADH(2-) + CO(2) + acetyl-CoA(4-)  (intracellular)
   Genes: Mvan_0794 or Mvan_0911 or Mvan_0912 or Mvan_1408 or Mvan_1409 or Mvan_1410 or Mvan_1619 or Mvan_3752 or Mvan_4084 or Mvan_4085 or Mvan_4086 or MetaCyc_GIWR_3780_MONOMER

26. Acetyl-CoA:carbon-dioxide ligase (ADP-forming) (MNXR48676_i), EC 6.4.1.2
   acetyl-CoA(4-) + Carboxybiotin-carboxyl-carrier protein ⇌ malonyl-CoA(5-) + Holo-[carboxylase]  (intracellular)
   Genes: Mvan_4993 or Mvan_1664 or Mvan_4090

27. biotin-carboxyl-carrier-protein:carbon-dioxide ligase (ADP-forming) (MNXR48675_i), EC 6.3.4.14
   ATP + bicarbonate + Holo-[carboxylase] ⇌ Carboxybiotin-carboxyl-carrier protein + ADP + phosphate  (intracellular)
   Genes: Mvan_1664 or Mvan_4090 or Mvan_4993

28. Tetrahydrosarcinapterin + Acetyl-CoA <=> 5-Methyl-H4SPT + CoA + CO (R10219_i), EC 2.3.1.-
   5,6,7,8-tetrahydrosarcinapterin + acetyl-CoA(4-) ⇌ 5-methyltetrahydrosarcinapterin(4-) + CoA + carbon monoxide(1+)  (intracellular)
   Genes: Mvan_5183 or Mvan_5185 or Mvan_5186

29. MNXR62627_i, EC 2.3.1.16
   CoA + 3-oxohexanoyl-CoA ⇌ acetyl-CoA(4-) + butanoyl-CoA  (intracellular)

30. MNXR22325_i, EC 2.3.1.16
   CoA + 3,22-dioxochol-4-en-24-oyl-CoA ⇌ acetyl-CoA(4-) + 3-oxo-23,24-bisnorchol-4-en-22-oyl-CoA  (intracellular)
   Genes: MetaCyc_GIWR_921_MONOMER or MetaCyc_GIWR_2635_MONOMER or MetaCyc_GIWR_4241_MONOMER or MetaCyc_GIWR_4629_MONOMER

31. MNXR62676_i, EC 1.3.99.4
   3-oxo-23,24-bisnorchol-4-en-22-oyl-CoA + an oxidized electron acceptor ⇌ 3-one-23,24-bisnorchol-1,4-dien-22-yl-CoA + AH2  (intracellular)
   Genes: MetaCyc_GIWR_2887_MONOMER or MetaCyc_GIWR_4278_MONOMER or MetaCyc_GIWR_5286_MONOMER or MetaCyc_GIWR_2884_MONOMER or MetaCyc_GIWR_5259_MONOMER

32. succinate:acceptor oxidoreductase (MNXR56677_i), EC 1.3.99.1
   AH2 + fumarate(2-) ⇌ succinate(2-) + an oxidized electron acceptor  (intracellular)
   Genes: Mvan_0283 or Mvan_0284 or Mvan_1586 or Mvan_1587 or Mvan_1588 or Mvan_1589 or MetaCyc_GIWR_488_MONOMER or MetaCyc_GIWR_1597_MONOMER or MetaCyc_GIWR_1598_MONOMER or MetaCyc_GIWR_4283_MONOMER or MetaCyc_GIWR_1595_MONOMER

33. (R)-2-hydroxy-acid:acceptor 2-oxidoreductase (MNXR56597_i), EC 1.1.99.6
   pyruvate + AH2 ⇌ (R)-lactate + an oxidized electron acceptor  (intracellular)
   Genes: MetaCyc_GIWR_407_MONOMER or MetaCyc_GIWR_1022_MONOMER or MetaCyc_GIWR_1031_MONOMER

34. Arachidonate,reduced acceptor:oxygen oxidoreductase (MNXR59270_i), EC 1.14.99.1
   H2O + prostaglandin H2(1-) + an oxidized electron acceptor ⇌ arachidonate + AH2 + 2 dioxygen  (intracellular)
   Genes: MetaCyc_GIWR_3118_MONOMER

35. MNXR57578_i, EC 4.1.99.19
   2 H(+) + 2-iminoacetate + 5'-deoxyadenosine + L-methionine zwitterion + 4-methylphenol + an oxidized electron acceptor ⇌ S-adenosyl-L-methionine + AH2 + L-tyrosine zwitterion  (intracellular)

36. MNXR63994_i
   AH2 + (S)-DNPA ⇌ 5-Deoxodihydrokalafungin + an oxidized electron acceptor  (intracellular)

37. MNXR63946_i
   H(+) + H2O + (Z)-3-aminoacrylate + an oxidized electron acceptor ⇌ AH2 + (Z)-3-aminoperacrylic acid  (intracellular)

38. MNXR62396_i, EC 1.97.1.-
   2 H2O + chlorite + an oxidized electron acceptor ⇌ H(+) + perchlorate + AH2  (intracellular)
   Genes: MetaCyc_GIWR_4585_MONOMER

39. MNXR62000_i
   pyruvate + AH2 ⇌ (S)-lactate + an oxidized electron acceptor  (intracellular)
   Genes: MetaCyc_GIWR_442_MONOMER

40. Chlorite:acceptor oxidoreductase (MNXR57803_i), EC 1.97.1.1
   H(+) + H2O + chlorite + an oxidized electron acceptor ⇌ AH2 + chlorate  (intracellular)

41. NADH:acceptor oxidoreductase (MNXR56309_i), EC 1.6.99.3, 1.6.99.5
   H(+) + NADH(2-) + an oxidized electron acceptor ⇌ AH2 + NAD(+)  (intracellular)
   Genes: MetaCyc_GIWR_747_MONOMER or MetaCyc_GIWR_749_MONOMER or MetaCyc_GIWR_1884_MONOMER or MetaCyc_GIWR_1890_MONOMER

42. MNXR63676_i
   AH2 + benzoylsuccinyl-CoA ⇌ 2-carboxymethyl-3-hydroxyphenylpropionyl-CoA + an oxidized electron acceptor  (intracellular)
   Genes: MetaCyc_GIWR_920_MONOMER or MetaCyc_GIWR_5110_MONOMER

43. hydrogen:(acceptor) oxidoreductase (MNXR57817_i), EC 1.12.1.2, 1.12.2.1, 1.12.99.6
   AH2 ⇌ an oxidized electron acceptor + H2  (intracellular)
   Genes: MetaCyc_GIWR_2380_MONOMER

44. MNXR62664_i, EC 1.3.99.4
   an oxidized electron acceptor + cholest-4-en-3-one ⇌ cholest-dien-3-one + AH2  (intracellular)
   Genes: MetaCyc_GIWR_2887_MONOMER or MetaCyc_GIWR_4278_MONOMER or MetaCyc_GIWR_5286_MONOMER or MetaCyc_GIWR_2884_MONOMER or MetaCyc_GIWR_5259_MONOMER

45. MNXR61632_i, EC 1.3.99.4
   3-oxosteroid + an oxidized electron acceptor ⇌ a 3-oxo-D1-steroid + AH2  (intracellular)
   Genes: MetaCyc_GIWR_2887_MONOMER or MetaCyc_GIWR_4278_MONOMER or MetaCyc_GIWR_5286_MONOMER or MetaCyc_GIWR_2884_MONOMER or MetaCyc_GIWR_5259_MONOMER

46. MNXR62038_i, EC 1.1.99.-
   chloroacetaldehyde + AH2 ⇌ 2-chloroethanol + an oxidized electron acceptor  (intracellular)

47. MNXR58298_i, EC 1.2.99.2
   H2O + carbon monoxide + an oxidized electron acceptor ⇌ CO(2) + AH2  (intracellular)
   Genes: MetaCyc_GIWR_148_MONOMER or MetaCyc_GIWR_5233_MONOMER or MetaCyc_GIWR_5232_MONOMER or MetaCyc_GIWR_5234_MONOMER

48. MNXR62055_i, EC 1.14.-.-
   H2O + 3-demethylubiquinol-8 + an oxidized electron acceptor ⇌ 5-methoxy-2-methyl-3-octaprenylhydroquinone + AH2 + dioxygen  (intracellular)

49. MNXR36762_i, EC 2.1.1.201
   H(+) + 5-methoxy-2-methyl-3-octaprenylhydroquinone + S-adenosyl-L-homocysteine ⇌ S-adenosyl-L-methionine + 6-methoxy-2-octaprenylhydroquinone  (intracellular)

50. MNXR36761_i, EC 1.14.13.-
   H2O + NADP(+) + 6-methoxy-2-octaprenylhydroquinone ⇌ H(+) + 2-methoxy-6-(all-trans-octaprenyl)phenol + dioxygen + NADPH  (intracellular)

51. Alkanal,reduced-FMN:oxygen oxidoreductase (1-hydroxylating, luminescing) (MNXR59497_i), EC 1.14.14.3
   2 H(+) + H2O + hnu + flavin mononucleotide + fatty acid anion ⇌ FMNH2 + aldehyde + dioxygen  (intracellular)
   Genes: MetaCyc_GIWR_208_MONOMER or MetaCyc_GIWR_264_MONOMER or MetaCyc_GIWR_322_MONOMER or MetaCyc_GIWR_361_MONOMER or MetaCyc_GIWR_634_MONOMER or MetaCyc_GIWR_703_MONOMER or MetaCyc_GIWR_762_MONOMER or MetaCyc_GIWR_1174_MONOMER or MetaCyc_GIWR_1487_MONOMER or MetaCyc_GIWR_1936_MONOMER or MetaCyc_GIWR_2030_MONOMER or MetaCyc_GIWR_2261_MONOMER or MetaCyc_GIWR_2262_MONOMER or MetaCyc_GIWR_3096_MONOMER or MetaCyc_GIWR_3393_MONOMER or MetaCyc_GIWR_3621_MONOMER or MetaCyc_GIWR_4034_MONOMER or MetaCyc_GIWR_4233_MONOMER or MetaCyc_GIWR_4277_MONOMER or MetaCyc_GIWR_4294_MONOMER or MetaCyc_GIWR_4423_MONOMER or MetaCyc_GIWR_4498_MONOMER or MetaCyc_GIWR_4907_MONOMER or MetaCyc_GIWR_4928_MONOMER or MetaCyc_GIWR_4973_MONOMER or MetaCyc_GIWR_5106_MONOMER or MetaCyc_GIWR_5215_MONOMER or MetaCyc_GIWR_5268_MONOMER or MetaCyc_GIWR_5499_MONOMER or MetaCyc_GIWR_5752_MONOMER or MetaCyc_GIWR_5809_MONOMER or MetaCyc_GIWR_5876_MONOMER

52. alcohol:azurin oxidoreductase (MNXR37389_i), EC 1.1.9.1
   a primary alcohol + an oxidized azurin ⇌ aldehyde + a reduced azurin  (intracellular)
   Genes: MetaCyc_GIWR_15_MONOMER or MetaCyc_GIWR_110_MONOMER or MetaCyc_GIWR_446_MONOMER or MetaCyc_GIWR_494_MONOMER or MetaCyc_GIWR_531_MONOMER or MetaCyc_GIWR_674_MONOMER or MetaCyc_GIWR_793_MONOMER or MetaCyc_GIWR_1389_MONOMER or MetaCyc_GIWR_1694_MONOMER or MetaCyc_GIWR_1851_MONOMER or MetaCyc_GIWR_1874_MONOMER or MetaCyc_GIWR_1913_MONOMER or MetaCyc_GIWR_2092_MONOMER or MetaCyc_GIWR_2254_MONOMER or MetaCyc_GIWR_2263_MONOMER or MetaCyc_GIWR_2742_MONOMER or MetaCyc_GIWR_2898_MONOMER or MetaCyc_GIWR_2926_MONOMER or MetaCyc_GIWR_3092_MONOMER or MetaCyc_GIWR_3795_MONOMER or MetaCyc_GIWR_4237_MONOMER or MetaCyc_GIWR_4358_MONOMER or MetaCyc_GIWR_4790_MONOMER or MetaCyc_GIWR_4944_MONOMER or MetaCyc_GIWR_5212_MONOMER or MetaCyc_GIWR_5319_MONOMER or MetaCyc_GIWR_5501_MONOMER or MetaCyc_GIWR_5643_MONOMER or MetaCyc_GIWR_5672_MONOMER or MetaCyc_GIWR_5815_MONOMER or MetaCyc_GIWR_5819_MONOMER

53. MNXR37386_i, EC 1.1.2.7
   2 an oxidized cytochrome cL + a primary alcohol ⇌ 2 a reduced cytochrome cL + aldehyde  (intracellular)
   Genes: MetaCyc_GIWR_15_MONOMER or MetaCyc_GIWR_110_MONOMER or MetaCyc_GIWR_446_MONOMER or MetaCyc_GIWR_494_MONOMER or MetaCyc_GIWR_531_MONOMER or MetaCyc_GIWR_674_MONOMER or MetaCyc_GIWR_793_MONOMER or MetaCyc_GIWR_1389_MONOMER or MetaCyc_GIWR_1694_MONOMER or MetaCyc_GIWR_1851_MONOMER or MetaCyc_GIWR_1874_MONOMER or MetaCyc_GIWR_1913_MONOMER or MetaCyc_GIWR_2092_MONOMER or MetaCyc_GIWR_2254_MONOMER or MetaCyc_GIWR_2263_MONOMER or MetaCyc_GIWR_2742_MONOMER or MetaCyc_GIWR_2898_MONOMER or MetaCyc_GIWR_2926_MONOMER or MetaCyc_GIWR_3092_MONOMER or MetaCyc_GIWR_3795_MONOMER or MetaCyc_GIWR_4237_MONOMER or MetaCyc_GIWR_4358_MONOMER or MetaCyc_GIWR_4790_MONOMER or MetaCyc_GIWR_4944_MONOMER or MetaCyc_GIWR_5212_MONOMER or MetaCyc_GIWR_5319_MONOMER or MetaCyc_GIWR_5501_MONOMER or MetaCyc_GIWR_5643_MONOMER or MetaCyc_GIWR_5672_MONOMER or MetaCyc_GIWR_5815_MONOMER or MetaCyc_GIWR_5819_MONOMER

54. MNXR37387_i, EC 1.1.2.8
   a primary alcohol + 2 an oxidized cytochrome c550 ⇌ aldehyde + 2 a reduced cytochrome c550  (intracellular)
   Genes: MetaCyc_GIWR_15_MONOMER or MetaCyc_GIWR_110_MONOMER or MetaCyc_GIWR_446_MONOMER or MetaCyc_GIWR_494_MONOMER or MetaCyc_GIWR_531_MONOMER or MetaCyc_GIWR_674_MONOMER or MetaCyc_GIWR_793_MONOMER or MetaCyc_GIWR_1389_MONOMER or MetaCyc_GIWR_1694_MONOMER or MetaCyc_GIWR_1851_MONOMER or MetaCyc_GIWR_1874_MONOMER or MetaCyc_GIWR_1913_MONOMER or MetaCyc_GIWR_2092_MONOMER or MetaCyc_GIWR_2254_MONOMER or MetaCyc_GIWR_2263_MONOMER or MetaCyc_GIWR_2742_MONOMER or MetaCyc_GIWR_2898_MONOMER or MetaCyc_GIWR_2926_MONOMER or MetaCyc_GIWR_3092_MONOMER or MetaCyc_GIWR_3795_MONOMER or MetaCyc_GIWR_4237_MONOMER or MetaCyc_GIWR_4358_MONOMER or MetaCyc_GIWR_4790_MONOMER or MetaCyc_GIWR_4944_MONOMER or MetaCyc_GIWR_5212_MONOMER or MetaCyc_GIWR_5319_MONOMER or MetaCyc_GIWR_5501_MONOMER or MetaCyc_GIWR_5643_MONOMER or MetaCyc_GIWR_5672_MONOMER or MetaCyc_GIWR_5815_MONOMER or MetaCyc_GIWR_5819_MONOMER

55. primary_alcohol:NADP+ oxidoreductase (MNXR14636_i), EC 1.1.1.2, 1.1.1.71
   H(+) + aldehyde + NADPH ⇌ NADP(+) + a primary alcohol  (intracellular)
   Genes: MetaCyc_GIWR_15_MONOMER or MetaCyc_GIWR_110_MONOMER or MetaCyc_GIWR_446_MONOMER or MetaCyc_GIWR_494_MONOMER or MetaCyc_GIWR_531_MONOMER or MetaCyc_GIWR_674_MONOMER or MetaCyc_GIWR_793_MONOMER or MetaCyc_GIWR_1389_MONOMER or MetaCyc_GIWR_1694_MONOMER or MetaCyc_GIWR_1851_MONOMER or MetaCyc_GIWR_1874_MONOMER or MetaCyc_GIWR_1913_MONOMER or MetaCyc_GIWR_2092_MONOMER or MetaCyc_GIWR_2254_MONOMER or MetaCyc_GIWR_2263_MONOMER or MetaCyc_GIWR_2742_MONOMER or MetaCyc_GIWR_2898_MONOMER or MetaCyc_GIWR_2926_MONOMER or MetaCyc_GIWR_3092_MONOMER or MetaCyc_GIWR_3795_MONOMER or MetaCyc_GIWR_4237_MONOMER or MetaCyc_GIWR_4358_MONOMER or MetaCyc_GIWR_4790_MONOMER or MetaCyc_GIWR_4944_MONOMER or MetaCyc_GIWR_5212_MONOMER or MetaCyc_GIWR_5319_MONOMER or MetaCyc_GIWR_5501_MONOMER or MetaCyc_GIWR_5643_MONOMER or MetaCyc_GIWR_5672_MONOMER or MetaCyc_GIWR_5815_MONOMER or MetaCyc_GIWR_5819_MONOMER

56. alkane,reduced-flavoprotein:oxygen oxidoreductase (RH-hydroxylating) (MNXR59606_i), EC 1.14.14.1
   H2O + an oxidized flavoprotein + a primary alcohol ⇌ a reduced flavoprotein + A + dioxygen  (intracellular)
   Genes: MetaCyc_GIWR_14_MONOMER or MetaCyc_GIWR_248_MONOMER or MetaCyc_GIWR_249_MONOMER or MetaCyc_GIWR_320_MONOMER or MetaCyc_GIWR_376_MONOMER or MetaCyc_GIWR_404_MONOMER or MetaCyc_GIWR_605_MONOMER or MetaCyc_GIWR_680_MONOMER or MetaCyc_GIWR_687_MONOMER or MetaCyc_GIWR_863_MONOMER or MetaCyc_GIWR_1044_MONOMER or MetaCyc_GIWR_1310_MONOMER or MetaCyc_GIWR_1311_MONOMER or MetaCyc_GIWR_1858_MONOMER or MetaCyc_GIWR_2013_MONOMER or MetaCyc_GIWR_2019_MONOMER or MetaCyc_GIWR_2033_MONOMER or MetaCyc_GIWR_2043_MONOMER or MetaCyc_GIWR_2248_MONOMER or MetaCyc_GIWR_2253_MONOMER or MetaCyc_GIWR_3031_MONOMER or MetaCyc_GIWR_3048_MONOMER or MetaCyc_GIWR_3127_MONOMER or MetaCyc_GIWR_3206_MONOMER or MetaCyc_GIWR_3809_MONOMER or MetaCyc_GIWR_4004_MONOMER or MetaCyc_GIWR_4176_MONOMER or MetaCyc_GIWR_4195_MONOMER or MetaCyc_GIWR_4210_MONOMER or MetaCyc_GIWR_4215_MONOMER or MetaCyc_GIWR_4256_MONOMER or MetaCyc_GIWR_4269_MONOMER or MetaCyc_GIWR_4353_MONOMER or MetaCyc_GIWR_4505_MONOMER or MetaCyc_GIWR_4923_MONOMER or MetaCyc_GIWR_5023_MONOMER or MetaCyc_GIWR_5027_MONOMER or MetaCyc_GIWR_5028_MONOMER or MetaCyc_GIWR_5192_MONOMER or MetaCyc_GIWR_5199_MONOMER or MetaCyc_GIWR_5207_MONOMER or MetaCyc_GIWR_5209_MONOMER or MetaCyc_GIWR_5218_MONOMER or MetaCyc_GIWR_5266_MONOMER or MetaCyc_GIWR_5307_MONOMER or MetaCyc_GIWR_5532_MONOMER or MetaCyc_GIWR_5576_MONOMER or MetaCyc_GIWR_5632_MONOMER or MetaCyc_GIWR_5769_MONOMER

57. MNXR61712_i, EC 3.2.1.52
   an N-acetyl-β-D-hexosaminide + H2O ⇌ an N-acetyl-β-D-hexosamine + A  (intracellular)
   Genes: MetaCyc_GIWR_259_MONOMER

58. chloride:hydrogen-peroxide oxidoreductase (MNXR56638_i), EC 1.11.1.10, 1.11.1.-
   2 H2O + chloride salt ⇌ H(+) + hydrogen peroxide + A + Cl(-)  (intracellular)
   Genes: MetaCyc_GIWR_1576_MONOMER

59. alkylmercury mercuric-lyase (alkane-forming) (MNXR56648_i), EC 4.99.1.2
   H(+) + alkylmercury ⇌ Hg(2+) + A  (intracellular)
   Genes: MetaCyc_GIWR_3256_MONOMER

60. MNXR20754_i, EC 4.99.1.2
   H(+) + phenylmercury acetate ⇌ Hg(2+) + benzene + acetate  (intracellular)
   Genes: MetaCyc_GIWR_3256_MONOMER

61. O-acetyl-L-homoserine:methanethiol 3-amino-3-carboxypropyltransferase (MNXR585_i), EC 2.5.1.49, 4.2.99.10
   H(+) + acetate + L-methionine zwitterion ⇌ methanethiol + O-acetyl-L-homoserine zwitterion  (intracellular)
   Genes: MetaCyc_GIWR_1563_MONOMER

62. RXN-14007
   1-methylthio-xylulose 5-phosphate: C6H11O7PS + 2 H(+) ⇌ 1-deoxy-D-xylulose 5-phosphate(2-) + methanethiol  (intracellular)

63. R07464 (MNXR17318_i)
   4-methyl-5-(2-phosphonatooxyethyl)thiazole(2-) ⇌ C15815 + 1-deoxy-D-xylulose 5-phosphate(2-) + L-tyrosine zwitterion  (intracellular)
   Genes: Mvan_0710

64. R07465 (MNXR17319_i)
   2-iminoacetate + C15815 + L-tyrosine zwitterion ⇌ 4-methyl-5-(2-phosphonatooxyethyl)thiazole(2-)  (intracellular)
   Genes: Mvan_0710

65. MNXR24802_i, EC 2.8.1.10
   2-iminoacetate + 1-deoxy-D-xylulose 5-phosphate(2-) + a thiocarboxy-adenylated-[ThiS-Protein] ⇌ a ThiS sulfur-carrier protein + 2 H2O + (R,Z)- 2-(2-carboxy-4-methylthiazol-5(2H)-ylidene)ethyl phosphate  (intracellular)
   Genes: MetaCyc_GIWR_715_MONOMER

66. MNXR24017_i, EC 2.7.7.73
   diphosphate(3-) + a carboxy-adenylated-[ThiS sulfur-carrier protein] ⇌ a ThiS sulfur-carrier protein + ATP  (intracellular)

67. MNXR62641_i, EC 2.5.1.3
   2 H(+) + 2-Methyl-4-amino-5-hydroxymethylpyrimidine diphosphate + (R,Z)- 2-(2-carboxy-4-methylthiazol-5(2H)-ylidene)ethyl phosphate ⇌ diphosphate(3-) + CO(2) + thiamine(1+) monophosphate(2-)  (intracellular)
   Genes: MetaCyc_GIWR_712_MONOMER

68. 2-Oxoglutarate dehydrogenase complex (MNXR595_i), EC 1.2.1.52, 1.2.4.2, 1.8.1.4, 2.3.1.61
   CoA + 2-oxoglutarate + NAD(+) ⇌ NADH(2-) + CO(2) + succinyl-CoA(5-)  (intracellular)
   Genes: Mvan_0794 or Mvan_1619 or Mvan_3579 or Mvan_3964 or Mvan_3965

69. 2-oxoglutarate:[dihydrolipoyllysine-residue succinyltransferase]-lipoyllysine 2-oxidoreductase (decarboxylating, acceptor-succinylating) (MNXR48458_i), EC 1.2.4.2
   2 H(+) + 2-oxoglutarate + Enzyme N6-(lipoyl)lysine ⇌ CO(2) + [Dihydrolipoyllysine-residue succinyltransferase] S-succinyldihydrolipoyllysine  (intracellular)
   Genes: Mvan_0794 or Mvan_1619 or Mvan_3579 or Mvan_3964 or Mvan_3965

70. R09094 (MNXR55423_i)
   H(+) + formate ⇌ CO(2) + H2  (intracellular)
   Genes: Mvan_3010 or MetaCyc_GIWR_3517_MONOMER

71. RXN-13158.c (MNXR5662_i), EC 1.1.1.85
   NAD(+) + (2R,3S)-3-isopropylmalate(2-) ⇌ NADH(2-) + CO(2) + 4-methyl-2-oxopentanoate  (intracellular)
   Genes: Mvan_2129 or MetaCyc_GIWR_2141_MONOMER

72. MNXR64066_i, EC 2.3.1.-
   a 3-oxo-lignoceroyl-[acp] + CoA + CO(2) ⇌ a behenoyl-[acp] + malonyl-CoA  (intracellular)

73. MNXR24540_i, EC 2.3.1.-
   NADH(2-) + a trans-docos-2-enoyl-[acp] ⇌ a behenoyl-[acp] + NAD(+)  (intracellular)

74. 2-Propyn-1-al:NAD+ oxidoreductase (MNXR15207_i), EC 1.2.1.3
   H2O + prop-2-ynal + NAD(+) ⇌ 2 H(+) + NADH(2-) + propynoate  (intracellular)
   Genes: Mvan_0105 or Mvan_1328 or Mvan_1468 or Mvan_1643 or Mvan_1856 or Mvan_4953 or Mvan_5157

75. Hydrogen:NAD+ oxidoreductase (MNXR56781_i), EC 1.12.1.2, 1.8.1.15
   H(+) + NADH(2-) ⇌ NAD(+) + H2  (intracellular)
   Genes: Mvan_4113 or Mvan_4114 or Mvan_4115 or Mvan_4116 or MetaCyc_GIWR_4149_MONOMER or MetaCyc_GIWR_4150_MONOMER or MetaCyc_GIWR_4151_MONOMER

76. MNXR63898_i, EC 1.12.99.6
   2 H(+) + H2 + a menaquinone ⇌ 2 H(+) + a menaquinol  (intracellular)
   Genes: MetaCyc_GIWR_4148_MONOMER

77. MNXR52112_i, EC 1.3.5.4
   succinate(2-) + a menaquinone ⇌ a menaquinol + fumarate(2-)  (intracellular)
   Genes: MetaCyc_GIWR_286_MONOMER or MetaCyc_GIWR_488_MONOMER or MetaCyc_GIWR_4283_MONOMER

78. MNXR63934_i, EC 1.3.5.3
   protoporphyrinogen(2-) + 3 a menaquinone ⇌ 3 a menaquinol + Protoporphyrin  (intracellular)

79. MNXR61451_i, EC 1.12.5.1
   H2 + a menaquinone ⇌ a menaquinol  (intracellular)
   Genes: MetaCyc_GIWR_2380_MONOMER

80. MNXR52426_i, EC 1.7.5.1
   2 H(+) + nitrite + H2O + a menaquinone ⇌ 2 H(+) + nitrate + a menaquinol  (intracellular)
   Genes: MetaCyc_GIWR_4583_MONOMER or MetaCyc_GIWR_4585_MONOMER

81. MNXR52452_i, EC 1.1.5.4
   a menaquinol + oxaloacetate ⇌ a menaquinone + (S)-malate  (intracellular)
   Genes: MetaCyc_GIWR_2314_MONOMER

82. MNXR37177_i, EC 1.1.5.4
   a quinone + (S)-malate ⇌ a quinol + oxaloacetate  (intracellular)
   Genes: MetaCyc_GIWR_2314_MONOMER

83. MNXR62608_i, EC 4.1.1.32
   CO(2) + phosphoenolpyruvate + IDP ⇌ ITP(3-) + oxaloacetate  (intracellular)
   Genes: MetaCyc_GIWR_204_MONOMER

84. MNXR6776_i, EC 4.1.1.31
   oxaloacetate + phosphate ⇌ bicarbonate + phosphoenolpyruvate  (intracellular)
   Genes: MetaCyc_GIWR_2725_MONOMER

85. Cyanate aminohydrolase (MNXR1328_i), EC 4.2.1.104
   H(+) + 2 CO(2) + NH4(+) ⇌ 3 H(+) + isocyanic acid + bicarbonate  (intracellular)
   Genes: MetaCyc_GIWR_2773_MONOMER

86. R07641 (MNXR1067_i), EC 6.3.4.16, 6.3.5.5
   2 H(+) + carbamoyl phosphate(2-) + 2 ADP + phosphate ⇌ NH4(+) + 2 ATP + bicarbonate  (intracellular)
   Genes: MetaCyc_GIWR_2681_MONOMER or MetaCyc_GIWR_2682_MONOMER

87. MNXR61460_i, EC 1.2.1.27
   H(+) + NADH(2-) + bicarbonate + propanoyl-CoA ⇌ CoA + H2O + 2-methyl-3-oxopropanoate + NAD(+)  (intracellular)
   Genes: MetaCyc_GIWR_1371_MONOMER or MetaCyc_GIWR_1834_MONOMER

88. L-Histidinol:NAD+ oxidoreductase (MNXR2968_i), EC 1.1.1.23
   3 H(+) + 2 NADH(2-) + L-histidine zwitterion ⇌ L-histidinol(1+) + H2O + 2 NAD(+)  (intracellular)
   Genes: Mvan_2804 or MetaCyc_GIWR_2822_MONOMER

89. MNXR64057_i, EC 1.3.1.-
   H(+) + NADH(2-) + a trans-delta2-cis-delta15-C34:2-[acp] ⇌ a cis-delta15-C34:1-[acp] + NAD(+)  (intracellular)

90. MNXR64084_i, EC 2.3.1.41
   a cis-delta15-C34:1-[acp] + a malonyl-[acp] ⇌ a cis-delta17-3-oxo-C36:1-[acp] + CO(2) + holo-[acyl-carrier protein]  (intracellular)
   Genes: MetaCyc_GIWR_3784_MONOMER

91. MNXR64086_i, EC 1.1.1.100
   H(+) + a cis-delta17-3-oxo-C36:1-[acp] + NADPH ⇌ a cis-delta17-3-hydroxyC36:1-[acp] + NADP(+)  (intracellular)
   Genes: MetaCyc_GIWR_2770_MONOMER

92. MNXR24591_i
   a cis-delta17-3-hydroxyC36:1-[acp] ⇌ a trans-delta2-cis-delta17-C36:2-[acp] + H2O  (intracellular)

93. MNXR64092_i, EC 1.3.1.-
   H(+) + NADH(2-) + a trans-delta2-cis-delta17-C36:2-[acp] ⇌ a cis-delta17-C36:1-[acp] + NAD(+)  (intracellular)

94. MNXR64009_i, EC 2.3.1.41
   a cis-delta17-C36:1-[acp] + a malonyl-[acp] ⇌ a cis-delta19-3-oxo-C38:1-[acp] + CO(2) + holo-[acyl-carrier protein]  (intracellular)
   Genes: MetaCyc_GIWR_3784_MONOMER

95. MNXR64012_i, EC 1.1.1.100
   H(+) + a cis-delta19-3-oxo-C38:1-[acp] + NADPH ⇌ a cis-delta19-3-hydroxyC38:1-[acp] + NADP(+)  (intracellular)
   Genes: MetaCyc_GIWR_2770_MONOMER

96. MNXR24417_i
   a cis-delta19-3-hydroxyC38:1-[acp] ⇌ a trans-delta2-cis-delta19-C38:2-[acp] + H2O  (intracellular)

97. MNXR64015_i, EC 1.3.1.-
   H(+) + NADH(2-) + a trans-delta2-cis-delta19-C38:2-[acp] ⇌ a cis-delta19-C38:1-[acp] + NAD(+)  (intracellular)

98. MNXR64018_i, EC 2.3.1.41
   a cis-delta19-C38:1-[acp] + a malonyl-[acp] ⇌ a cis-delta21-3-oxo-C40:1-[acp] + CO(2) + holo-[acyl-carrier protein]  (intracellular)
   Genes: MetaCyc_GIWR_272_MONOMER or MetaCyc_GIWR_1009_MONOMER or MetaCyc_GIWR_3142_MONOMER or MetaCyc_GIWR_3143_MONOMER or MetaCyc_GIWR_3144_MONOMER or MetaCyc_GIWR_3145_MONOMER or MetaCyc_GIWR_3147_MONOMER or MetaCyc_GIWR_3877_MONOMER or MetaCyc_GIWR_3882_MONOMER or MetaCyc_GIWR_5697_MONOMER

99. MNXR64043_i, EC 1.1.1.100
   H(+) + a cis-delta21-3-oxo-C40:1-[acp] + NADPH ⇌ a cis-delta21-3-hydroxyC40:1-[acp] + NADP(+)  (intracellular)
   Genes: MetaCyc_GIWR_2770_MONOMER

100. MNXR24502_i
   a cis-delta21-3-hydroxyC40:1-[acp] ⇌ a trans-delta2-cis-delta21-C40:2-[acp] + H2O  (intracellular)

101. MNXR24546_i
   a cis,cis-delta3,21-C40:2-[acp] ⇌ a trans-delta2-cis-delta21-C40:2-[acp]  (intracellular)

102. MNXR1262_i
   H(+) + cobalt-precorrin-6A + NADPH ⇌ cobalt-precorrin-6B + NADP(+)  (intracellular)

103. MNXR17541_i, EC 2.1.1.-
   H(+) + S-adenosyl-L-homocysteine + cobalt-precorrin-7 ⇌ S-adenosyl-L-methionine + cobalt-precorrin-6B  (intracellular)

104. MNXR9218_i, EC 2.1.1.195
   2 H(+) + S-adenosyl-L-homocysteine + cobalt-precorrin-6A ⇌ S-adenosyl-L-methionine + cobalt-precorrin-5B  (intracellular)

105. MNXR9226_i, EC 3.7.1.12
   H2O + cobalt-precorrin-5A ⇌ H(+) + cobalt-precorrin-5B + acetaldehyde  (intracellular)

106. MNXR1047_i, EC 1.11.1.6
   2 H2O + acetaldehyde ⇌ hydrogen peroxide + ethanol  (intracellular)
   Genes: MetaCyc_GIWR_3003_MONOMER or MetaCyc_GIWR_3220_MONOMER or MetaCyc_GIWR_3227_MONOMER or MetaCyc_GIWR_5544_MONOMER